One subsystem of AGORA2 Variovorax paradoxus NBRC 15149, a genome-scale metabolic model of Variovorax paradoxus NBRC 15149, version 2.01: 7 reactions and 7 genes.

1. L-Arabinono-1,4-lactone lactonohydrolase, EC 3.1.1.15
   L-Arabinono-1,4-lactone + H2O ⇌ L-Arabinonate + H+  (cytosol)
   Genes: VPA02S_RS07660

2. L-Arabinonate hydro-lyase, EC 4.2.1.25
   L-Arabinonate ⇌ 2-Dehydro-3-deoxy-L-pentonate + H2O  (cytosol)
   Genes: VPA02S_RS24825 or VPA02S_RS07605

3. 2-Dehydro-3-deoxy-L-arabinonate hydro-lyase, EC 4.2.1.43
   2-Dehydro-3-deoxy-L-pentonate → 2,5-Dioxopentanoate + H2O  (cytosol)
   Genes: VPA02S_RS07600

4. galactarate dehydratase, EC 4.2.1.42
   D-Galactarate → 5-Dehydro-4-deoxy-D-glucarate + H2O  (cytosol)
   Genes: VPA02S_RS04205

5. 5-Dehydro-4-deoxy-D-glucarate hydro-lyase (decarboxylating), irreversible
   5-Dehydro-4-deoxy-D-glucarate + H+ → 2,5-Dioxopentanoate + CO2 + H2O  (cytosol)
   Genes: VPA02S_RS04165

6. glucarate dehydratase, EC 4.2.1.40
   D-glucarate(2-) → 5-Dehydro-4-deoxy-D-glucarate + H2O  (cytosol)
   Genes: VPA02S_RS04155

7. D-glucarate hydro-lyase, EC 4.2.1.40
   D-glucarate(2-) → 2-Dehydro-3-deoxy-D-glucarate + H2O  (cytosol)
   Genes: VPA02S_RS04155

Genes: VPA02S_RS07600, VPA02S_RS07660, VPA02S_RS24825, VPA02S_RS07605, VPA02S_RS04165, VPA02S_RS04205, VPA02S_RS04155

Subsystem: Ascorbate and aldarate metabolism